L-phenylalanine degradation III in an organism or community that the file does not name
Subsystem of metaCycRxns (SysBioChalmers/RAVEN), a genome-scale metabolic model of an organism or community that the file does not name. It holds 4 reactions.

reaction | equation | compartment | EC | gene rule | PMID
RXN-7700: Phenylethylalcohol:NAD+ oxidoreductase | 2-phenylethanol + NAD <-> NADH + alpha-Tolualdehyde + H+ | several | 1.1.1.1 | - | 12499363
RXN-10814: L-Phenylalanine:2-oxoglutarate aminotransferase | 2-Oxoglutarate + L-Phenylalanine <-> L-Glutamate + Phenylpyruvate | several | 2.6.1.1, 2.6.1.57, 2.6.1.27 | - | -
2.6.1.58-RXN: L-Phenylalanine(L-histidine):pyruvate aminotransferase | L-Phenylalanine + Pyruvate <-> L-Alanine + Phenylpyruvate | several | 2.6.1.58 | - | -
PHENYLPYRUVATE-DECARBOXYLASE-RXN: Phenylpyruvate carboxy-lyase | Phenylpyruvate + H+ -> CO2 + alpha-Tolualdehyde | several | 4.1.1.43 | - | -